Aminosugar metabolism in Staphylococcus aureus subsp aureus IS 55
Subsystem of AGORA2 Staphylococcus aureus subsp aureus IS 55, a genome-scale metabolic model of Staphylococcus aureus subsp aureus IS 55, version 2.01. It holds 12 reactions and 15 genes.

1. N-Acetylneuraminate lyase, EC 4.1.3.3
   N-acetylneuraminate -> N-acetyl-D-mannosamine + Pyruvate  (cytosol)
   Genes: IS55_0137

2. N-Acetyl-D-Mannosamine Kinase, EC 2.7.1.60
   N-acetyl-D-mannosamine + ATP -> N-acetyl-D-mannosamine 6-phosphate(2-) + ADP + proton  (cytosol)
   Genes: IS55_0136

3. N-acetylmannosamine 6-phosphate epimerase, EC 5.1.3.9
   N-acetyl-D-mannosamine 6-phosphate(2-) <-> N-acetyl-D-glucosamine 6-phosphate(2-)  (cytosol)
   Genes: IS55_0134

4. N-Acetylglucosamine-6-Phosphate Deacetylase, EC 3.5.1.25
   N-acetyl-D-glucosamine 6-phosphate(2-) + Water -> Acetate + D-Glucosamine 6-phosphate  (cytosol)
   Genes: IS55_1109

5. Glucosamine-6-Phosphate Deaminase, EC 3.5.99.6
   D-Glucosamine 6-phosphate + Water -> D-Fructose 6-phosphate + Ammonium  (cytosol)
   Genes: IS55_1387

6. Glutamine-Fructose-6-Phosphate Transaminase, EC 2.6.1.16
   D-Fructose 6-phosphate + L-glutamine -> D-Glucosamine 6-phosphate + L-glutamate  (cytosol)
   Genes: 904777.3.2061.peg

7. UDP-N-acetyl-D-glucosamine 2-epimerase (Hydrolysis), EC 3.2.1.183, 5.1.3.14, 5.1.3.7
   Water + UDP-N-acetyl-alpha-D-glucosamine(2-) <-> N-acetyl-D-mannosamine + proton + UDP  (cytosol)
   Genes: IS55_0701 or IS55_2074 or IS55_0711

8. UDP-N-Acetylglucosamine Diphosphorylase, EC 2.7.7.23
   N-Acetyl-D-glucosamine 1-phosphate + proton + UTP -> Diphosphate + UDP-N-acetyl-alpha-D-glucosamine(2-)  (cytosol)
   Genes: 904777.3.1180_5_4.peg

9. UDP-N-acetylglucosamine 2-epimerase, EC 5.1.3.14
   UDP-N-acetyl-alpha-D-glucosamine(2-) <-> UDP-N-acetyl-D-mannosamine  (cytosol)
   Genes: IS55_0701 or IS55_2074 or IS55_0711

10. beta-1,4-N-acetylmannosaminyltransferase, EC 2.4.1.187
   UDP-N-acetyl-D-mannosamine + Undecaprenyl diphospho N-acetyl-glucosamine <-> N-Acetyl-beta-D-mannosaminyl-1,4-N-acetyl-D- glucosaminyldiphosphoundecaprenol + proton + UDP  (cytosol)
   Genes: IS55_2826

11. UDP-N-Acetylglucosamine 4-Epimerase, EC 5.1.3.7
   UDP-N-acetyl-alpha-D-glucosamine(2-) <-> UDP-N-acetyl-D-galactosamine(2-)  (cytosol)
   Genes: IS55_0704 or IS55_0739

12. UDP-N-acetylglucosamine 1-carboxyvinyltransferase (EC 2.5.1.7)
   Phosphoenolpyruvate + UDP-N-acetyl-alpha-D-glucosamine(2-) <-> hydrogenphosphate + UDP-N-acetyl-3-O-(1-carboxyvinyl)-D-glucosamine  (cytosol)
   Genes: IS55_2087 or IS55_2062

Genes: IS55_0137, IS55_1109, IS55_0134, IS55_0136, IS55_1387, 904777.3.2061.peg, IS55_2826, IS55_0701, IS55_2074, IS55_0711, IS55_0704, IS55_0739, IS55_2087, IS55_2062, 904777.3.1180_5_4.peg